AGORA 1.03 Marvinbryantia formatexigens I-52, DSM 14469: NAD metabolism
Organism: Marvinbryantia formatexigens I-52, DSM 14469
13 reactions and 9 genes.

1. L-aspartate oxidase, EC 1.4.3.16, 1.4.3.2
   L-aspartate(1-) + Water + O2 → Hydrogen peroxide + Ammonium + Oxaloacetate  (cytosol)
   Genes: 478749.5.peg.1182

2. L-aspartate oxidase, EC 1.5.99
   L-aspartate(1-) + Fumarate → proton + Iminoaspartate + Succinate  (cytosol)

3. L-aspartate oxidase, EC 1.4.3.16
   L-aspartate(1-) + O2 → Hydrogen peroxide + proton + Iminoaspartate  (cytosol)
   Genes: 478749.5.peg.1182

4. NAD Kinase, EC 2.7.1.23
   ATP + Nicotinamide adenine dinucleotide → ADP + proton + Nicotinamide adenine dinucleotide phosphate  (cytosol)
   Genes: 478749.5.peg.3939

5. NAD kinase (dTTP), EC 2.7.1.23
   dTTP + Nicotinamide adenine dinucleotide → dTDP + proton + Nicotinamide adenine dinucleotide phosphate  (cytosol)
   Genes: 478749.5.peg.3939

6. Purine-Nucleoside Phosphorylase, EC 2.4.2, 2.4.2.1
   hydrogenphosphate + N-Ribosylnicotinamide ⇌ proton + Nicotinamide + alpha-D-Ribose 1-phosphate  (cytosol)
   Genes: 478749.5.peg.2540 or 478749.5.peg.3061

7. nicotinamidase, EC 3.5.1.19
   Water + Nicotinamide → Nicotinate + Ammonium  (cytosol)
   Genes: 478749.5.peg.2086

8. NAPRTase, EC 2.4.2.11
   proton + Nicotinate + 5-Phospho-alpha-D-ribose 1-diphosphate → Nicotinate D-ribonucleotide + Diphosphate  (cytosol)
   Genes: 478749.5.peg.1566

9. Nicotinate-Nucleotide Adenylyltransferase, EC 2.7.7.1, 2.7.7.18
   ATP + proton + Nicotinate D-ribonucleotide → Deamino-NAD+ + Diphosphate  (cytosol)
   Genes: 478749.5.peg.1069

10. NAD synthase (nh3), EC 6.3.1.5, 6.3.5.1
   ATP + Deamino-NAD+ + Ammonium → AMP + proton + Nicotinamide adenine dinucleotide + Diphosphate  (cytosol)
   Genes: 478749.5.peg.4175

11. NAD Synthase (Glutamine-Hydrolysing), EC 6.3.5.1
   ATP + Deamino-NAD+ + L-glutamine + Water → AMP + L-glutamate(1-) + proton + Nicotinamide adenine dinucleotide + Diphosphate  (cytosol)
   Genes: 478749.5.peg.4175

12. Nicotinate-nucleotide dimethylbenzimidazole phosphoribosyltransferase, EC 2.4.2.21
   5,6-Dimethylbenzimidazole + Nicotinate D-ribonucleotide → N1-(5-Phospho-alpha-D-ribosyl)-5,6-dimethylbenzimidazole + proton + Nicotinate  (cytosol)
   Genes: 478749.5.peg.1861

13. nucleotide phosphatase, EC 2.4.2.1
   proton + Nicotinate + alpha-D-Ribose 1-phosphate ⇌ Nicotinate D-ribonucleoside + hydrogenphosphate  (cytosol)
   Genes: 478749.5.peg.2540 or 478749.5.peg.3061

Genes: 478749.5.peg.1182, 478749.5.peg.3939, 478749.5.peg.4175, 478749.5.peg.1566, 478749.5.peg.2086, 478749.5.peg.1069, 478749.5.peg.1861, 478749.5.peg.2540, 478749.5.peg.3061